Glyoxylate and dicarboxylate metabolism - Streptococcus pyogenes A20 (serotype M1)
KEGG pathway spya00630
Organism: Streptococcus pyogenes A20 (serotype M1) (Prokaryotes > Bacteria > Bacilli > Streptococcus)
Projected from a reference pathway through KEGG orthologs, so not all of it need apply to this organism.
Class: Metabolism > Carbohydrate metabolism

[Reactions]
* Acetyl-CoA => Acetoacetyl-CoA. 2 Acetyl-CoA <=> CoA + Acetoacetyl-CoA (R00238, EC 2.3.1.9). Catalysed by acetyl-CoA C-acetyltransferase: thlA (A20_0168), fadA (A20_0477), thlA (A20_1387).
* Glycine => L-Serine. 5,10-Methylenetetrahydrofolate + Glycine + H2O <=> Tetrahydrofolate + L-Serine (R00945, EC 2.1.2.1). Catalysed by glycine hydroxymethyltransferase: glyA (A20_0905).
* Glycine => Ammonia. Glycine + Tetrahydrofolate + NAD+ <=> 5,10-Methylenetetrahydrofolate + Ammonia + CO2 + NADH + H+ (R01221, EC 1.4.1.27). Catalysed by dihydrolipoyl dehydrogenase: lpdA (A20_0797).
* L-Glutamate => L-Glutamine. ATP + L-Glutamate + Ammonia <=> ADP + Orthophosphate + L-Glutamine (R00253, EC 6.3.1.2). Catalysed by glutamine synthetase: glnA (A20_1642c).
* D-Glycerate => 2-Phospho-D-glycerate. D-Glycerate + ATP <=> 2-Phospho-D-glycerate + ADP (R08572, EC 2.7.1.165). Catalysed by glycerate 2-kinase: glxK (A20_1671c).
* 4-Hydroxy-2-oxoglutarate <=> Pyruvate + Glyoxylate (R00470, EC 4.1.3.42). Catalysed by 2-dehydro-3-deoxyphosphogluconate aldolase / (4S)-4-hydroxy-2-oxoglutarate aldolase: eda (A20_0569).
